# Riboflavin metabolism - Escherichia coli O78:H11:K80 H10407 (ETEC)
KEGG pathway elh00740
Organism: Escherichia coli O78:H11:K80 H10407 (ETEC) (Prokaryotes > Bacteria > Enterobacteria > Escherichia)
Derived from the reference map by orthology, which does not show that the pathway is active here.
Class: Metabolism > Metabolism of cofactors and vitamins

Riboflavin biosynthesis, plants and bacteria, GTP => riboflavin/FMN/FAD (module M00125, complete in this genome):
Step 1: GTP => 2,5-Diamino-6-(5-phospho-D-ribosylamino)pyrimidin-4(3H)-one. GTP + 4 H2O <=> Formate + 2,5-Diamino-6-(5-phospho-D-ribosylamino)pyrimidin-4(3H)-one + 2 Orthophosphate (R00425, EC 3.5.4.25). Catalysed by GTP cyclohydrolase II: ETEC_1381.
Step 2: 2,5-Diamino-6-(5-phospho-D-ribosylamino)pyrimidin-4(3H)-one => 5-Amino-6-(5'-phosphoribosylamino)uracil. 2,5-Diamino-6-(5-phospho-D-ribosylamino)pyrimidin-4(3H)-one + H2O <=> 5-Amino-6-(5'-phosphoribosylamino)uracil + Ammonia (R03459, EC 3.5.4.26). Catalysed by diaminohydroxyphosphoribosylaminopyrimidine deaminase / 5-amino-6-(5-phosphoribosylamino)uracil reductase: ETEC_0467.
Step 3: 5-Amino-6-(5'-phosphoribosylamino)uracil => 5-Amino-6-(5'-phospho-D-ribitylamino)uracil. 5-Amino-6-(5'-phospho-D-ribitylamino)uracil + NADP+ <=> 5-Amino-6-(5'-phosphoribosylamino)uracil + NADPH + H+ (R03458, EC 1.1.1.193). Catalysed by diaminohydroxyphosphoribosylaminopyrimidine deaminase / 5-amino-6-(5-phosphoribosylamino)uracil reductase: ETEC_0467.
Step 4: 5-Amino-6-(5'-phospho-D-ribitylamino)uracil => 5-Amino-6-(1-D-ribitylamino)uracil. 5-Amino-6-(5'-phospho-D-ribitylamino)uracil + H2O <=> 5-Amino-6-(1-D-ribitylamino)uracil + Orthophosphate (R07280, EC 3.1.3.104). Catalysed by FMN hydrolase / 5-amino-6-(5-phospho-D-ribitylamino)uracil phosphatase: ETEC_0911; FMN hydrolase / 5-amino-6-(5-phospho-D-ribitylamino)uracil phosphatase: ETEC_4091.
Step 5: New starting compound: D-Ribulose 5-phosphate => L-3,4-Dihydroxybutan-2-one 4-phosphate. D-Ribulose 5-phosphate <=> L-3,4-Dihydroxybutan-2-one 4-phosphate + Formate (R07281, EC 4.1.99.12). Catalysed by 3,4-dihydroxy 2-butanone 4-phosphate synthase: ETEC_3313.
Step 6: 5-Amino-6-(1-D-ribitylamino)uracil + L-3,4-Dihydroxybutan-2-one 4-phosphate => 6,7-Dimethyl-8-(D-ribityl)lumazine. 5-Amino-6-(1-D-ribitylamino)uracil + L-3,4-Dihydroxybutan-2-one 4-phosphate <=> 6,7-Dimethyl-8-(D-ribityl)lumazine + 2 H2O + Orthophosphate (R04457, EC 2.5.1.78). Catalysed by 6,7-dimethyl-8-ribityllumazine synthase: ETEC_0468.
Step 7: 6,7-Dimethyl-8-(D-ribityl)lumazine => Riboflavin. 2 6,7-Dimethyl-8-(D-ribityl)lumazine <=> Riboflavin + 5-Amino-6-(1-D-ribitylamino)uracil (R00066, EC 2.5.1.9). Catalysed by riboflavin synthase: ETEC_1697.
Step 8: Riboflavin => FMN. ATP + Riboflavin <=> ADP + FMN (R00549, EC 2.7.1.26). Catalysed by riboflavin kinase / FMN adenylyltransferase: ETEC_0025.
Step 9: FMN => FAD. ATP + FMN <=> Diphosphate + FAD (R00161, EC 2.7.7.2). Catalysed by riboflavin kinase / FMN adenylyltransferase: ETEC_0025.

Further reactions:
* FMN => Riboflavin. FMN + H2O <=> Riboflavin + Orthophosphate (R00548, EC 3.1.3.102, 3.1.3.2). Catalysed by 4-phytase / acid phosphatase: ETEC_1049; acid phosphatase (class B): aphA (ETEC_4365); FMN hydrolase / 5-amino-6-(5-phospho-D-ribitylamino)uracil phosphatase: ETEC_0911; FMN hydrolase / 5-amino-6-(5-phospho-D-ribitylamino)uracil phosphatase: ETEC_4091.
* Riboflavin => Reduced riboflavin. Reduced riboflavin + NADP+ <=> Riboflavin + NADPH + H+ (R05707, EC 1.5.1.41). Catalysed by NAD(P)H-flavin reductase: ETEC_4119.
* FMN => Reduced FMN. Reduced FMN + NAD+ <=> FMN + NADH + H+ (R05705, EC 1.5.1.41). Catalysed by NAD(P)H-flavin reductase: ETEC_4119.
* Dimethylallyl phosphate + Reduced FMN => Prenylated FMNH2. Dimethylallyl phosphate + Reduced FMN <=> Prenylated FMNH2 + Orthophosphate (R11225, EC 2.5.1.129). Catalysed by flavin prenyltransferase: ETEC_2447.
* FMN => Reduced FMN. Reduced FMN + NADP+ <=> FMN + NADPH + H+ (R05706, EC 1.5.1.38). Catalysed by FMN reductase: ETEC_1005.
* Riboflavin => Reduced riboflavin. Reduced riboflavin + NAD+ <=> Riboflavin + NADH + H+ (R09750, EC 1.5.1.41). Catalysed by NAD(P)H-flavin reductase: ETEC_4119.
* Dimethylallyl diphosphate => Dimethylallyl phosphate. Dimethylallyl diphosphate + H2O <=> Dimethylallyl phosphate + Orthophosphate (R12896, EC 3.6.1.-). Catalysed by ADP-ribose diphosphatase: ETEC_3306; phosphatase NudJ: ETEC_1258.
* Prenol => Dimethylallyl phosphate. Prenol + ATP <=> Dimethylallyl phosphate + ADP (R12897, EC 2.7.1.-). Catalysed by hydroxyethylthiazole kinase: ETEC_2243.

Modules complete in this genome:
* Riboflavin biosynthesis, plants and bacteria, GTP => riboflavin/FMN/FAD (M00125)
